Paracoccus_denitrificans_strain_DSM_413_SEED_model (Riemer1818/cattlelyst_models_2021), a genome-scale metabolic model of Paracoccus denitrificans: subsystems with one or two reactions
The model file names no subsystems; reactions are grouped by the subsystem or pathway that their identifiers have in BiGG, VMH, KEGG or MetaCyc, so a group may be only a fragment of its pathway.

Biosynthesis of siderophore group nonribosomal peptides
- H2O + Isochorismate → Pyruvate + 2,3-Dihydroxy-2,3-dihydrobenzoate in the cytosol_0. Isochorismate pyruvate-hydrolase (EC 3.3.2.1), encoded by fig|266.10.peg.5202.

Caprolactam degradation
- H+ + 6-Oxohexanoate ⇌ H2O + Cyclohexan-1,2-dione in the cytosol_0. cyclohexane 1 2 dione acylhydrolase decyclizing (EC 3.7.1.11), encoded by fig|266.10.peg.3960.
- H2O + O2 + Cyclohexanamine ⇌ NH3 + H2O2 + Cyclohexanone in the cytosol_0. Cyclohexylamine:oxygen oxidoreductase (deaminating) (EC 1.4.3.12), encoded by fig|266.10.peg.3587.

superpathway of purines degradation in plants
- H2O + H+ + Guanosine ⇌ NH3 + Xanthosine in the cytosol_0. Guanosine aminohydrolase (EC 3.5.4.15), encoded by fig|266.10.peg.1904 or fig|266.10.peg.1039.

homospermidine biosynthesis
- Putrescine + Spermidine ⇌ 1,3-Propanediamine + Homospermidine in the cytosol_0. Spermidine putrescine 4 aminobutyltransferase propane 1 3 diamine forming (EC 2.5.1.44, 2.5.1.45), encoded by fig|266.10.peg.678.

glycerol-3-phosphate to cytochrome bo oxidase electron transfer
- Glycerol-3-phosphate + Ubiquinone-8 → Glycerone-phosphate + Ubiquinol-8 in the cytosol_0. sn glycerol 3 phosphate ubiquinone 8 oxidoreductase (EC 1.1.5.3, 1.1.99.5), encoded by fig|266.10.peg.3547.
- Glycerol-3-phosphate + 2-Demethylmenaquinone 8 → Glycerone-phosphate + 2-Demethylmenaquinol 8 in the cytosol_0. anaerobic glycerol 3 phosphate dehydrogenase (EC 1.1.5.3, 1.1.99.5), encoded by fig|266.10.peg.3547.

(aminomethyl)phosphonate degradation
- H2O + PPi → 2 Phosphate + H+ in the cytosol_0. diphosphate phosphohydrolase (EC 3.6.1.1), encoded by fig|266.10.peg.2867.

Fluorobenzoate degradation
- O2 + 3-Fluorocatechol ⇌ 2 H+ + 2-Fluoro-cis,cis-muconate in the cytosol_0. 3-fluorocatechol:oxygen 1,2-oxidoreductase (EC 1.13.11.1), encoded by fig|266.10.peg.366.
- O2 + 4-Fluorocatechol ⇌ 2 H+ + 3-Fluoro-cis,cis-muconate in the cytosol_0. 4-fluorocatechol:oxygen 1,2-oxidoreductase (EC 1.13.11.1), encoded by fig|266.10.peg.366.

Tropane, piperidine and pyridine alkaloid biosynthesis
- 2 Putrescine ⇌ NH3 + Homospermidine in the cytosol_0. Putrescine:putrescine 4-aminobutyltransferase (ammonia-forming) (EC 2.5.1.44), encoded by fig|266.10.peg.678.

Phosphonate and phosphinate metabolism
- CTP + Ciliatine ⇌ PPi + H+ + CMPciliatine in the cytosol_0. CTP:ethanolamine-phosphate cytidylyltransferase (EC 2.7.7.14), encoded by fig|266.10.peg.3894 or fig|266.10.peg.3170.
- H2O + Phosphonoacetaldehyde → Phosphate + H+ + Acetaldehyde in the cytosol_0. 2-Phosphonoacetaldehyde phosphonohydrolase (EC 3.11.1.1), encoded by fig|266.10.peg.2575.

anaerobic aromatic compound degradation (Thauera aromatica)
- H2O + 6-Oxo-2-hydroxycyclohexane-1-carboxyl-CoA ⇌ H+ + 3-Hydroxypimelyl-CoA in the cytosol_0. rxn03872 (EC 3.1.2.-, 3.7.1.21), encoded by fig|266.10.peg.2615.

pyruvate fermentation to opines
- H2O + NAD + beta-Alanopine ⇌ NADH + Pyruvate + H+ + beta-Alanine in the cytosol_0. N D 1 carboxyethyl beta alanine NAD plus oxidoreductase beta alanine forming (EC 1.5.1.26), encoded by fig|266.10.peg.2171.

Carbon fixation pathways in prokaryotes
- (3S)-Citryl-CoA ⇌ Acetyl-CoA + Oxaloacetate + H+ in the cytosol_0. 3S citryl CoA oxaloacetate lyase acetyl CoA forming (EC 4.1.3.34), encoded by fig|266.10.peg.3590.
- Fumarate + FADH2 → FAD + Succinate + H+ in the cytosol_0. Succinate:(acceptor) oxidoreductase (EC 1.3.99.1), encoded by (fig|266.10.peg.5208 or fig|266.10.peg.4109) or fig|266.10.peg.4110 or (unknown gene and fig|266.10.peg.4111 and (fig|266.10.peg.4114 or fig|266.10.peg.5209)).

Flavonoid biosynthesis
- NADPH + 4 H+ + 3 Malonyl-CoA + 4-Coumaroyl-CoA ⇌ H2O + NADP + 4 CoA + 3 CO2 + Isoliquiritigenin in the cytosol_0. malonyl-CoA:4-coumaroyl-CoA malonyltransferase (cyclizing, reducing) (EC 1.3.1.-, 2.3.1.170, 2.3.1.74), encoded by fig|266.10.peg.4707 or fig|266.10.peg.3393.

L-proline biosynthesis II (from arginine)
- H2O + 2 H+ + Citrulline ⇌ CO2 + NH3 + Ornithine in the cytosol_0. L-Citrulline N5-carbamoyldihydrolase (EC 3.5.1.20), encoded by fig|266.10.peg.866.

Tetracycline biosynthesis
- NADPH + O2 + H+ + Anhydrotetracycline ⇌ H2O + NADP + 12-Dehydrotetracycline in the cytosol_0. anhydrotetracycline,NADPH:oxygen oxidoreductase (6-hydroxylating) (EC 1.14.13.38), encoded by fig|266.10.peg.660.

Sphingolipid metabolism
- H2O + Sphingomyelin ⇌ H+ + Ceramide + Phosphocholine in the cytosol_0. Sphingomyelin cholinephosphohydrolase (EC 3.1.4.12), encoded by fig|266.10.peg.1537.

Monoterpenoid biosynthesis
- NADPH + O2 + H+ + (+)-Limonene ⇌ H2O + NADP + (+)-trans-Carveol in the cytosol_0. limonene NADPH oxygen oxidoreductase 6 hydroxylating (EC 1.14.13.80, 1.14.14.53), encoded by fig|266.10.peg.2349.

fructan biosynthesis
- 2 Sucrose ⇌ D-Glucose + 1F-beta-D-Fructosylsucrose in the cytosol_0. sucrose sucrose 1 beta D fructosyltransferase (EC 2.4.1.99), encoded by fig|266.10.peg.807.

Steroid hormone biosynthesis
- H2O + Dehydroepiandrosterone sulfate ⇌ Sulfate + H+ + DHA in the cytosol_0. 3beta-Hydroxyandrost-5-en-17-one 3-sulfate sulfohydrolase (EC 3.1.6.2), encoded by fig|266.10.peg.5065.

citrate lyase activation
- ATP + Dephospho-CoA ⇌ Adenine + 2'-(5''-triphosphoribosyl)-3'-dephospho-CoA in the cytosol_0. ATP 3 dephospho CoA 5 triphosphoribosyltransferase (EC 2.4.2.52, 2.7.8.25), encoded by fig|266.10.peg.4995.

catechol degradation to beta-ketoadipate
- Muconolactone ⇌ H+ + cis,cis-Muconate in the cytosol_0. 2,5-Dihydro-5-oxofuran-2-acetate lyase (decyclizing) (EC 5.5.1.1), encoded by fig|266.10.peg.364.
- Muconolactone ⇌ 3-oxoadipate-enol-lactone in the cytosol_0. 5 oxo 2 5 dihydrofuran 2 acetate delta3 delat2 isomerase (EC 5.3.3.4), encoded by fig|266.10.peg.365.

Clavulanic acid biosynthesis
- L-Arginine + Glyceraldehyde3-phosphate ⇌ Phosphate + H+ + L-N2-(2-Carboxyethyl)arginine in the cytosol_0. rxn03762 (EC 2.5.1.66), encoded by fig|266.10.peg.1382.

acetyl-CoA fermentation to butanoate II
- NADP + 3-Hydroxybutanoyl-CoA ⇌ NADPH + 2 H+ + Acetoacetyl-CoA in the cytosol_0. (S)-3-Hydroxybutanoyl-CoA:NADP+ oxidoreductase (EC 1.1.1.157, 1.1.1.36), encoded by fig|266.10.peg.2329 or fig|266.10.peg.661.

Ether lipid metabolism
- CMP + 2 H+ + Plasmenylethanolamine ⇌ CDPethanolamine + 1-Alkenyl-2-acylglycerol in the cytosol_0. rxn07261 (EC 2.7.8.1), encoded by fig|266.10.peg.4133.
- CDPethanolamine + 1-Alkyl-2-acylglycerol ⇌ CMP + 2 H+ + 1-Alkyl-2-acylglycerophosphoethanolamine in the cytosol_0. CDPethanolamine 1 alkyl 2 acylglycerol ethanolaminephosphotransferase (EC 2.7.8.1), encoded by fig|266.10.peg.4133.

succinoglycan biosynthesis
- UDP-galactose + Undecaprenylphosphate ⇌ UMP + alpha-D-Galactosyl-diphosphoundecaprenol in the cytosol_0. UDP galactose:undecaprenyl-phosphate galactose phosphotransferase (EC 2.7.8.6), encoded by fig|266.10.peg.1208 or fig|266.10.peg.796.

Indole alkaloid biosynthesis
- S-Adenosyl-L-methionine + 16-Methoxy-2,3-dihydro-3-hydroxytabersonine ⇌ S-Adenosyl-homocysteine + H+ + Deacetoxyvindoline in the cytosol_0. S Adenosyl L methionine 16 methoxy 2 3 dihydro 3 hydroxytabersonine N methyltransferase (EC 2.1.1.99), encoded by fig|266.10.peg.3941.

D-Arginine and D-ornithine metabolism
- Ornithine ⇌ D-Ornithine in the cytosol_0. ornithine racemase (EC 5.1.1.10, 5.1.1.12, 5.1.1.9), encoded by fig|266.10.peg.2924 or fig|266.10.peg.3712.
- L-Arginine ⇌ D-Arginine in the cytosol_0. arginine racemase (EC 5.1.1.9), encoded by fig|266.10.peg.2924 or fig|266.10.peg.3712.

superoxide radicals degradation
- 2 H+ + 2 O2- → O2 + H2O2 in the cytosol_0. Superoxide:superoxide oxidoreductase (EC 1.15.1.1), encoded by fig|266.10.peg.182.

superpathway of chorismate metabolism
- H2O + GTP → Formate + H+ + 7,8-Dihydroneopterin 3'-triphosphate in the cytosol_0. GTP 7,8-8,9-dihydrolase (EC 3.5.4.16), encoded by fig|266.10.peg.2242 or fig|266.10.peg.3677.
- Farnesylfarnesylgeraniol + 1-4-Dihydroxy-2-naphthoate → CO2 + PPi + 2-Demethylmenaquinol 8 in the cytosol_0. 1,4-dihydroxy-2-naphthoate octaprenyltransferase (EC 2.5.1.74), encoded by unknown gene.

choline-O-sulfate degradation
- H2O + Choline sulfate → Sulfate + H+ + Choline in the cytosol_0. Choline sulfate sulfohydrolase (EC 3.1.6.6), encoded by fig|266.10.peg.5065.

rubber biosynthesis
- Isopentenyldiphosphate + Farnesyldiphosphate → PPi + H+ + trans,trans,cis-Geranylgeranyl diphosphate in the cytosol_0. Farnesyl diphosphate Isopentenyl diphosphate farnesyl cistransferase (EC 2.5.1.-), encoded by fig|266.10.peg.2070.

sophoraflavanone G biosynthesis
- DMAPP + Leachianone G ⇌ PPi + H+ + Sophoraflavanone G in the cytosol_0. dimethylallyl-diphosphate:leachianone-G 2''-dimethylallyltransferase (EC 2.5.1.71), encoded by fig|266.10.peg.2067.

formaldehyde oxidation II (glutathione-dependent)
- NADP + S-(Hydroxymethyl)glutathione ⇌ NADPH + H+ + S-Formylglutathione in the cytosol_0. S-(hydroxymethyl)glutathione:NADP+ oxidoreductase (EC 1.1.1.284), encoded by fig|266.10.peg.2612.

Steroid biosynthesis
- Squalene 2,3-oxide ⇌ Lanosterol in the cytosol_0. (S)-2,3-Epoxysqualene mutase (cyclizing, lanosterol-forming) (EC 5.4.99.7), encoded by fig|266.10.peg.364.

heterolactic fermentation
- NAD + 6-Phospho-D-gluconate ⇌ NADH + CO2 + D-Ribulose5-phosphate in the cytosol_0. rxn11040 (EC 1.1.1.343, 1.1.1.44), encoded by fig|266.10.peg.5171.

superpathway of phospholipid biosynthesis II (plants)
- CTP + N-Methylethanolamine phosphate ⇌ PPi + CDP-N-methylethanolamine in the cytosol_0. CTP:N-methylethanolamine-phosphate cytidylyltransferase (EC 2.7.7.57), encoded by fig|266.10.peg.2859.

ATP biosynthesis
- ADP [cytosol_0] + Phosphate [cytosol_0] + 4 H+ [extracellular_0] ⇌ H2O [cytosol_0] + ATP [cytosol_0] + 3 H+ [cytosol_0]. F1 ATPase (EC 3.6.3.14, 7.1.2.2), encoded by fig|266.10.peg.3812 and fig|266.10.peg.3811 and fig|266.10.peg.3808 and unknown genes and fig|266.10.peg.3810 and fig|266.10.peg.3809 and (fig|266.10.peg.3721 or fig|266.10.peg.3807).

Isoflavonoid biosynthesis
- NADP + 2'-Hydroxydihydrodaidzein ⇌ NADPH + H+ + 2'-Hydroxydaidzein in the cytosol_0. 2'-hydroxy-2,3-dihydrodaidzein:NADP+ 2-oxidoreductase (EC 1.3.1.51), encoded by fig|266.10.peg.2345.

adenosylcobalamin biosynthesis II (aerobic)
- S-Adenosyl-L-methionine + UroporphyrinogenIII ⇌ S-Adenosyl-homocysteine + H+ + Precorrin 1 in the cytosol_0. S-adenosyl-L-methionine:uroporphyrinogen-III C-methyltransferase (EC 2.1.1.107), encoded by fig|266.10.peg.2396 or fig|266.10.peg.2325.
- S-Adenosyl-L-methionine + Precorrin 1 ⇌ S-Adenosyl-homocysteine + Precorrin 2 in the cytosol_0. S-adenosyl-L-methionine:precorrin-1 C-methyltransferase (EC 2.1.1.107), encoded by fig|266.10.peg.2325 or fig|266.10.peg.2396.

L-carnitine degradation II
- NAD + Carnitine ⇌ NADH + H+ + 3-Dehydrocarnitine in the cytosol_0. Carnitine:NAD+ 3-oxidoreductase (EC 1.1.1.108), encoded by fig|266.10.peg.674.

superpathway of methylglyoxal degradation
- D-Lactate + Ubiquinone-8 → Pyruvate + Ubiquinol-8 in the cytosol_0. D-lactate dehydrogenase (EC 1.1.-.-, 1.1.2.4, 1.1.5.-), encoded by fig|266.10.peg.3771.

acetoin degradation
- NAD + CoA + ACTN ⇌ NADH + Acetyl-CoA + H+ + Acetaldehyde in the cytosol_0. acetyl CoA acetoin O acetyltransferase (EC 2.3.1.190), encoded by (fig|266.10.peg.5241 or fig|266.10.peg.3353) and fig|266.10.peg.3352 and (fig|266.10.peg.5241 or fig|266.10.peg.3354) and unknown gene.

Carotenoid biosynthesis
- Violaxanthin ⇌ Neoxanthin in the cytosol_0. violaxanthin-neoxanthin isomerase (epoxide-opening) (EC 5.3.99.9), encoded by fig|266.10.peg.4862.
- 9'-cis-Neoxanthin ⇌ 9-cis-Violaxanthin in the cytosol_0. violaxanthin neoxanthin isomerase epoxide opening (EC 5.3.99.9), encoded by fig|266.10.peg.4862.

Sulfur metabolism
- 3-phosphoadenylylsulfate + trdrd → Adenosine 3-5-bisphosphate + H+ + Sulfite + trdox in the cytosol_0. adenosine 3 5 bisphosphate sulfite oxidized thioredoxin oxidoreductase 3 phosphoadenosine 5 phosphosulfate forming (EC 1.8.4.8), encoded by fig|266.10.peg.4202 and unknown gene.
- 3 H2O + 3 NADP + H2S ⇌ 3 NADPH + 3 H+ + Sulfite in the cytosol_0. hydrogen-sulfide:NADP+ oxidoreductase (EC 1.8.1.2, 1.8.2.2), encoded by unknown gene and fig|266.10.peg.4201.

aerobic respiration I (cytochrome c)
- Succinate + Ubiquinone-8 ⇌ Fumarate + Ubiquinol-8 in the cytosol_0. fumarate reductase complex ie FRD involved in anaerobic respiration repressed in aerobic respiration (EC 1.3.5.1, 1.3.99.1), encoded by fig|266.10.peg.4111 or (unknown gene and (fig|266.10.peg.4109 or fig|266.10.peg.5208) and unknown gene and fig|266.10.peg.4110 and unknown genes or ((fig|266.10.peg.5209 or fig|266.10.peg.4114) and fig|266.10.peg.4111).

C5-Branched dibasic acid metabolism
- CoA + H+ + 2-Hydroxyglutarate ⇌ H2O + Glyoxalate + Propionyl-CoA in the cytosol_0. propanoyl CoA glyoxylate C propanoyltransferase thioester hydrolysing 2 carboxyethyl forming (EC 2.3.3.11), encoded by fig|266.10.peg.1159 or fig|266.10.peg.4581 or fig|266.10.peg.3959 or fig|266.10.peg.2263.

Metabolism of xenobiotics by cytochrome P450
- NADH + H+ + Chloral hydrate ⇌ H2O + NAD + Trichloroethanol in the cytosol_0. Trichloroethanol:NAD+ oxidoreductase (EC 1.1.1.1), encoded by fig|266.10.peg.158 or fig|266.10.peg.5147 or fig|266.10.peg.3258 or fig|266.10.peg.2967 or fig|266.10.peg.3019.

Glycosphingolipid biosynthesis - ganglio series
- CMP-N-acetylneuraminate + GM3 ⇌ CMP + H+ + GD3 in the cytosol_0. CMP N acetylneuraminate alpha N acetylneuraminyl 2 3 beta D galactoside alpha 2 8 N acetylneuraminyltransferase (EC 2.4.99.8), encoded by fig|266.10.peg.1348.

pyruvate fermentation to hexanol (engineered)
- NADH + H+ + (2E)-Hexenoyl-CoA → NAD + Hexanoyl-CoA in the cytosol_0. trans 2 hexenoyl CoA reductase NAD plus (EC 1.3.1.44), encoded by fig|266.10.peg.3749.

Zeatin biosynthesis
- ATP + DMAPP ⇌ PPi + H+ + Isopentenyl-ATP in the cytosol_0. 2-Isopentenyl-diphosphate:ATP delta2-isopentenyltransferase (EC 2.5.1.-, 2.5.1.112), encoded by fig|266.10.peg.1197.
- ADP + DMAPP ⇌ PPi + H+ + Isopentenyl-ADP in the cytosol_0. 2-Isopentenyl-diphosphate:ADP delta2-isopentenyltransferase (EC 2.5.1.-, 2.5.1.112), encoded by fig|266.10.peg.1197.

long-chain fatty acid activation
- ATP + CoA + ocdca → PPi + AMP + H+ + strcoa in the cytosol_0. acyl coenzyme A ligase (EC 6.2.1.3), encoded by fig|266.10.peg.4628 or fig|266.10.peg.3240 or fig|266.10.peg.3144 or fig|266.10.peg.4075 or fig|266.10.peg.2644 or fig|266.10.peg.4696 or fig|266.10.peg.4012 or fig|266.10.peg.4579 or fig|266.10.peg.2720.
- ATP + CoA + Myristic acid → PPi + AMP + H+ + Myristoyl-CoA in the cytosol_0. acyl coenzyme A ligase (EC 6.2.1.3), encoded by fig|266.10.peg.4696 or fig|266.10.peg.4579 or fig|266.10.peg.4012 or fig|266.10.peg.2644 or fig|266.10.peg.2720 or fig|266.10.peg.4628 or fig|266.10.peg.3240 or fig|266.10.peg.4075 or fig|266.10.peg.3144.

L-lysine biosynthesis V
- NADPH + H+ + N2-Acetyl-L-aminoadipyl-delta-phosphate → NADP + Phosphate + N2-Acetyl-L-aminoadipate semialdehyde in the cytosol_0. rxn04658 (EC 1.2.1.-), encoded by fig|266.10.peg.2539.

L-valine degradation I
- FADH2 + Methacrylyl-CoA → FAD + H+ + Isobutyryl-CoA in the cytosol_0. isobutyryl CoA dehydrogenase (EC 1.3.8.-), encoded by fig|266.10.peg.3638.

Sesquiterpenoid and triterpenoid biosynthesis
- Farnesyldiphosphate ⇌ PPi + H+ + alpha-Farnesene in the cytosol_0. 2E 6E farnesyl diphosphate lyase 3E 6E alpha farnesene forming (EC 4.2.3.46), encoded by fig|266.10.peg.2205.

Atrazine degradation
- H2O + Biuret ⇌ NH3 + Allophanate in the cytosol_0. biuret amidohydrolase (EC 3.5.1.84), encoded by fig|266.10.peg.4193 or fig|266.10.peg.4192 or fig|266.10.peg.4191.

superpathway of cytosolic glycolysis (plants), pyruvate dehydrogenase and TCA cycle
- NAD + CoA + 2-Oxoglutarate ⇌ NADH + CO2 + Succinyl-CoA in the cytosol_0. 2 Oxoglutarate dehydrogenase complex (EC 1.2.1.M9, 1.2.4.2, 1.8.1.4), encoded by fig|266.10.peg.1186 or fig|266.10.peg.1190 or fig|266.10.peg.1187.

Drug metabolism - other enzymes
- PRPP + 5-FU ⇌ PPi + 5-Fluorouridine monophosphate in the cytosol_0. 5 fluorouridine monophosphate diphosphate phospho alpha D ribosyl transferase (EC 2.4.2.10), encoded by fig|266.10.peg.2010.
- H2O + H+ + 5'-Deoxy-5-fluorocytidine ⇌ NH3 + Doxifluridine in the cytosol_0. 5'-deoxy-5-fluorocytidine aminohydrolase (EC 3.5.4.5), encoded by fig|266.10.peg.4615 or fig|266.10.peg.2264 or fig|266.10.peg.3275 or fig|266.10.peg.102.

Styrene degradation
- H2O + Acrylamide → NH3 + Acrylate in the cytosol_0. AMID5 (EC 3.5.1.4), encoded by fig|266.10.peg.3824 or fig|266.10.peg.2293.

Polyketide sugar unit biosynthesis
- dTDP-4-amino-4,6-dideoxy-D-glucose ⇌ NH3 + dTDP-3-oxo-4,6-dideoxy-D-glucose in the cytosol_0. dTDP-4-amino-4,6-dideoxy-D-glucose ammonia-lyase(dTDP-3-oxo-4,6-dideoxy-D-glucose-forming) (EC 4.3.1.-), encoded by fig|266.10.peg.1989 or fig|266.10.peg.3523.

L-cysteine degradation III
- HCN + Mercaptopyruvate ⇌ Pyruvate + H+ + Thiocyanate in the cytosol_0. 3-mercaptopyruvate:cyanide sulfurtransferase (EC 2.8.1.2), encoded by fig|266.10.peg.3759 or fig|266.10.peg.1807.

pentose phosphate pathway (oxidative branch) I
- NADP + D-glucose-6-phosphate ⇌ NADPH + H+ + 6-phospho-D-glucono-1-5-lactone in the cytosol_0. D glucose 6 phosphate NADP plus 1 oxidoreductase (EC 1.1.1.363, 1.1.1.49), encoded by fig|266.10.peg.1391.

Lipid A-core biosynthesis (E. coli K-12)
- kdo2-lipid a + ADP-L-glycero-D-manno-heptose + 3 H+ → heptosyl-kdo2-lipidA + ADP in the cytosol_0. heptosyltransferase I (LPS core synthesis) (EC 2.4.-.-), encoded by unknown gene.
- ADP-L-glycero-D-manno-heptose + heptosyl-kdo2-lipidA → ADP + heptosyl-heptosyl-kdo2-lipidA in the cytosol_0. heptosyltransferase II (LPS core synthesis) (EC 2.-.-.-), encoded by unknown gene.

superpathway of (Kdo)2-lipid A biosynthesis
- D-Ribulose5-phosphate → D-Arabinose5-phosphate in the cytosol_0. D arabinose 5 phosphate aldose ketose isomerase (EC 5.3.1.13), encoded by unknown gene.